One subsystem of GCA_002959915.1 (dienerlab/2026_strain_course), a genome-scale metabolic model of an organism or community that the file does not name: 42 reactions and 12 genes.

- Phosphate + Acetyl-CoA ⇌ CoA + Acetylphosphate in the cytosol. acetyl-CoA:phosphate acetyltransferase (EC 2.3.1.8), encoded by PPDE01000009_1_52.
- 2-Phospho-D-glycerate ⇌ H2O + Phosphoenolpyruvate in the cytosol. 2-phospho-D-glycerate hydro-lyase (phosphoenolpyruvate-forming) (EC 4.2.1.11), encoded by PPDE01000008_1_484.
- H+ + ADP + Phosphoenolpyruvate → Pyruvate + ATP in the cytosol. ATP:pyruvate 2-O-phosphotransferase (EC 2.7.1.40), encoded by PPDE01000006_1_86.
- NAD + L-Lactate ⇌ H+ + Pyruvate + NADH in the cytosol. (S)-Lactate:NAD+ oxidoreductase (EC 1.1.1.27), encoded by PPDE01000003_1_35 or PPDE01000003_1_36 or PPDE01000011_1_102.
- H+ + Phosphoenolpyruvate + GDP → Pyruvate + GTP in the cytosol. GTP:pyruvate 2-O-phosphotransferase (EC 2.7.1.40), encoded by PPDE01000006_1_86.
- H+ + Phosphoenolpyruvate + CDP → Pyruvate + CTP in the cytosol. CTP:pyruvate 2-O-phosphotransferase (EC 2.7.1.40), encoded by PPDE01000006_1_86.
- H+ + UDP + Phosphoenolpyruvate → Pyruvate + UTP in the cytosol. UTP:pyruvate 2-O-phosphotransferase (EC 2.7.1.40), encoded by PPDE01000006_1_86.
- H+ + Phosphoenolpyruvate + IDP → Pyruvate + ITP in the cytosol. ITP:pyruvate 2-O-phosphotransferase (EC 2.7.1.40), encoded by PPDE01000006_1_86.
- H+ + Phosphoenolpyruvate + dADP → Pyruvate + dATP in the cytosol. dATP:pyruvate 2-O-phosphotransferase (EC 2.7.1.40), encoded by PPDE01000006_1_86.
- H+ + Phosphoenolpyruvate + dGDP → Pyruvate + dGTP in the cytosol. dGTP:pyruvate 2-O-phosphotransferase (EC 2.7.1.40), encoded by PPDE01000006_1_86.
- H+ + Phosphoenolpyruvate + NDP → Pyruvate + NTP in the cytosol. NTP:pyruvate O2-phosphotransferase (EC 2.7.1.40), encoded by PPDE01000006_1_86.
- NAD + Ethanol ⇌ H+ + NADH + Acetaldehyde in the cytosol. Ethanol:NAD+ oxidoreductase (EC 1.1.1.1), encoded by PPDE01000009_1_109.
- D-glucose-6-phosphate ⇌ D-fructose-6-phosphate in the cytosol. D-glucose-6-phosphate aldose-ketose-isomerase (EC 5.3.1.9), no gene assigned.
- beta-D-Glucose 6-phosphate ⇌ D-fructose-6-phosphate in the cytosol. beta-D-Glucose 6-phosphate ketol-isomerase (EC 5.3.1.9), no gene assigned.
- NAD + Glycerol ⇌ H+ + NADH + D-Glyceraldehyde in the cytosol. Glycerol:NAD+ oxidoreductase (EC 1.1.1.21), encoded by PPDE01000003_1_46 or PPDE01000009_1_109.
- Phosphate + NAD + Glyceraldehyde3-phosphate ⇌ H+ + NADH + 1,3-Bisphospho-D-glycerate in the cytosol. D-Glyceraldehyde-3-phosphate:NAD+ oxidoreductase(phosphorylating) (EC 1.2.1.12), encoded by PPDE01000008_1_488.
- ATP + 3-Phosphoglycerate ⇌ ADP + 1,3-Bisphospho-D-glycerate in the cytosol. ATP:3-phospho-D-glycerate 1-phosphotransferase (EC 2.7.2.3), encoded by PPDE01000008_1_487.
- H+ + 1,3-Bisphospho-D-glycerate → DPG in the cytosol. 3-phospho-D-glycerate 1,2-phosphomutase (EC 5.4.2.11), no gene assigned.
- H2O + DPG → Phosphate + 2 H+ + 3-Phosphoglycerate in the cytosol. 2,3-bisphospho-D-glycerate 2-phosphohydrolase (EC 5.4.2.11), no gene assigned.
- 2-Phospho-D-glycerate ⇌ 3-Phosphoglycerate in the cytosol. 2-Phospho-D-glycerate 2,3-phosphomutase (EC 5.4.2.12), encoded by PPDE01000008_1_485.
- D-Ribulose5-phosphate ⇌ D-Xylulose5-phosphate in the cytosol. D-Ribulose-5-phosphate 3-epimerase (EC 5.1.3.1), encoded by PPDE01000008_1_251.
- NAD + Retinol ⇌ H+ + NADH + Retinal in the cytosol. Retinol:NAD+ oxidoreductase (EC 1.1.1.1), encoded by PPDE01000009_1_109.
- NADH + Mevaldate → NAD + Mevalonic acid in the cytosol. (R)-Mevalonate:NAD+ oxidoreductase (EC 1.1.1.1), encoded by PPDE01000009_1_109.
- H+ + NADH + Propanal ⇌ NAD + Optal in the cytosol. Propane-1,3-diol:NAD+ 1-oxidoreductase (EC 1.1.1.1), encoded by PPDE01000009_1_109.
- NAD + 2-phenylethanol ⇌ H+ + NADH + alpha-Tolualdehyde in the cytosol. Phenylethylalcohol:NAD+ oxidoreductase (EC 1.1.1.1), encoded by PPDE01000009_1_109.
- D-glucose-6-phosphate ⇌ beta-D-Glucose 6-phosphate in the cytosol. alpha-D-Glucose 6-phosphate ketol-isomerase (EC 5.3.1.9), no gene assigned.
- NAD + 3-Mercaptolactate ⇌ H+ + NADH + Mercaptopyruvate in the cytosol. 3-Mercaptolactate:NAD+ oxidoreductase (EC 1.1.1.27), encoded by PPDE01000003_1_35 or PPDE01000003_1_36 or PPDE01000011_1_102.
- 3-Phospho-D-erythronate ⇌ H2O + Phosphoenol-4-deoxy-3-tetrulosonate in the cytosol. 3-Phospho-D-erythronate hydro-lyase (EC 4.2.1.11), encoded by PPDE01000008_1_484.
- NAD + Tyrosol ⇌ H+ + NADH + 4-Hydroxyphenylacetaldehyde in the cytosol. 4-Hydroxyphenylethanol:NAD+ oxidoreductase (EC 1.1.1.1), encoded by PPDE01000009_1_109.
- NAD + 5beta-Cholestane-3alpha,7alpha,26-triol ⇌ H+ + NADH + 3alpha,7alpha-Dihydroxy-5beta-cholestan-26-al in the cytosol. rxn03282 (EC 1.1.1.1), encoded by PPDE01000009_1_109.
- NAD + 3,4-Dihydroxyphenylethyleneglycol ⇌ H+ + NADH + 3,4-Dihydroxymandelaldehyde in the cytosol. 3,4-Dihydroxyphenylethyleneglycol:NAD+ oxidoreductase (EC 1.1.1.1), encoded by PPDE01000009_1_109.
- NAD + Isoamyl alcohol ⇌ H+ + NADH + 3-Methylbutanal in the cytosol. 3-Methylbutanol:NAD(P) oxidoreductase (EC 1.1.1.1), encoded by PPDE01000009_1_109.
- NAD + 1-Naphthalenemethanol ⇌ H+ + NADH + 1-Naphthaldehyde in the cytosol. 1-hydroxymethylnaphthalene:NAD+ oxidoreductase (EC 1.1.1.1), encoded by PPDE01000009_1_109.
- NAD + (2-Naphthyl)methanol ⇌ H+ + NADH + 2-Naphthaldehyde in the cytosol. (2-naphthyl)methanol:NAD+ oxidoreductase (EC 1.1.1.1), encoded by PPDE01000009_1_109.
- H+ + NADH + Chloral hydrate → H2O + NAD + Trichloroethanol in the cytosol. Trichloroethanol:NAD+ oxidoreductase (EC 1.1.1.1), encoded by PPDE01000009_1_109.
- H+ + NADH + Aldophosphamide ⇌ NAD + Alcophosphamide in the cytosol. alcophosphamide:NAD+ oxidoreductase (EC 1.1.1.1), encoded by PPDE01000009_1_109.
- NAD + 2-Phenyl-1,3-propanediol monocarbamate ⇌ H+ + NADH + 3-Carbamoyl-2-phenylpropionaldehyde in the cytosol. 2-phenyl-1,3-propanediol monocarbamate:NAD+ oxidoreductase (EC 1.1.1.1), encoded by PPDE01000009_1_109.
- NAD + 4-Hydroxy-5-phenyltetrahydro-1,3-oxazin-2-one ⇌ H+ + NADH + 5-Phenyl-1,3-oxazinane-2,4-dione in the cytosol. 4-hydroxy-5-phenyltetrahydro-1,3-oxazin-2-one:NAD+ oxidoreductase (EC 1.1.1.1), encoded by PPDE01000009_1_109.
- NAD + trans-3-Chloro-2-propene-1-ol ⇌ H+ + NADH + 3-Chloroallyl aldehyde in the cytosol. trans-3-Chloro-2-propene-1-ol:NAD+ oxidoreductase (EC 1.1.1.1), encoded by PPDE01000009_1_109.
- NAD + cis-3-Chloro-2-propene-1-ol ⇌ H+ + NADH + cis-3-Chloroallyl aldehyde in the cytosol. cis-3-Chloro-2-propene-1-ol:NAD+ oxidoreductase (EC 1.1.1.1), encoded by PPDE01000009_1_109.
- 6-O-phosphonato-alpha-D-glucopyranose ⇌ 6-O-phosphonato-beta-D-fructofuranose in the cytosol. alpha-D-Glucose 6-phosphate ketol-isomerase (EC 5.3.1.9), no gene assigned.
- L-ribulose-5-phosphate ⇌ L-Xylulose 5-phosphate in the cytosol. Ribulose Phosphate 3 Epimerase (EC 5.1.3.1), encoded by PPDE01000008_1_251.

Subsystem: heterolactic fermentation